Roseibacterium-elongatum (paromita98/RECONSTRUCTION-OF-GENOME-SCALE-METABOLIC-MODEL): ketolysis
Organism: Roseicyclus elongatus
3 reactions and 5 genes.

- 2 Acetyl-CoA ⇌ CoA + Acetoacetyl-CoA in the cytosol. Acetyl-CoA:acetyl-CoA C-acetyltransferase (EC 2.3.1.9), encoded by NZ_CP004372_1_2277660_2278862 or NZ_CP004372_1_3500904_3502112 or NZ_CP004372_1_807003_805837 or NZ_CP004372_1_977995_976835.
- Acetyl-CoA + Butyryl-CoA ⇌ CoA + 3-Oxohexanoyl-CoA in the cytosol. butanoyl-CoA:acetyl-CoA C-butanoyltransferase (EC 2.3.1.9, 2.3.1.16), encoded by NZ_CP004372_1_2277660_2278862.
- NAD + (R)-3-Hydroxybutanoate ⇌ H+ + NADH + Acetoacetate in the cytosol. (R)-3-Hydroxybutanoate:NAD+ oxidoreductase (EC 1.1.1.30), encoded by NZ_CP004372_1_2810686_2811354.